L-tyrosine degradation IV (to 4-methylphenol) in an organism or community that the file does not name
Subsystem of B_wexlerae (DriesClose/Validation-PaRMMoSaHN), a genome-scale metabolic model of an organism or community that the file does not name. It holds 3 reactions and 2 genes.

- 2-Oxoglutarate + L-Tryptophan ⇌ L-Glutamate + Indolepyruvate in the cytosol. L-Tryptophan:2-oxoglutarate aminotransferase (EC 2.6.1.1, 2.6.1.57, 2.6.1.27), encoded by KMAKEL_08250. KEGG R00684; MetaNetX MNXR104947.
- 2-Oxoglutarate + 5-Hydroxy-L-tryptophan ⇌ L-Glutamate + 5-Hydroxyindolepyruvate in the cytosol. 5-Hydroxy-L-tryptophan:2-oxoglutarate aminotransferase (EC 2.6.1.1, 2.6.1.57, 2.6.1.27), encoded by KMAKEL_08250. MetaNetX MNXR107675.
- H+ + 4-Hydroxyphenylacetate → CO2 + p-Cresol in the cytosol. 4-hydroxyphenylacetate carboxy-lyase (EC 4.1.1.83), encoded by KMAKEL_02475. MetaNetX MNXR110984.